iML1515_TRBA (SchubertP/DeleteriousGenes): Reactions with no subsystem (part 91 of 92)
Organism: Escherichia coli str. K-12 substr. MG1655
7191 reactions and 153 genes.

reaction | equation | compartment | EC | gene rule | PMID
production reaction for b4311 (µmol) | 0.001 N-Formylmethionyl-tRNA [cytosol] + 0.477 GTP [cytosol] + 1.669 H2O [cytosol] + 0.014 L-Alanyl-tRNA(Ala) [cytosol] + 0.001 L-Cysteinyl-tRNA(Cys) [cytosol] + 0.018 L-Aspartyl-tRNA(Asp) [cytosol] + 0.008 L-Glutamyl-tRNA(Glu) [cytosol] + 0.007 L-Phenylalanyl-tRNA(Phe) [cytosol] + 0.015 Glycyl-tRNA(Gly) [cytosol] + 0.007 L-Histidyl-tRNA(His) [cytosol] + 0.009 L-Isoleucyl-tRNA(Ile) [cytosol] + 0.014 L-Lysine-tRNA (Lys) [cytosol] + 0.018 L-Leucyl-tRNA(Leu) [cytosol] + 0.005 L-Methionyl-tRNA (Met) [cytosol] + 0.017 L-Asparaginyl-tRNA(Asn) [cytosol] + 0.005 L-Prolyl-tRNA(Pro) [cytosol] + 0.01 L-Glutaminyl-tRNA(Gln) [cytosol] + 0.014 L-Arginyl-tRNA(Arg) [cytosol] + 0.019 L-Seryl-tRNA(Ser) [cytosol] + 0.015 L-Threonyl-tRNA(Thr) [cytosol] + 0.013 L-Valyl-tRNA(Val) [cytosol] + 0.01 L-Tryptophanyl-tRNA(Trp) [cytosol] + 0.019 L-Tyrosyl-tRNA(Tyr) [cytosol] + 1.19 ATP [cytosol] → 0.006 TRNA(Met) [cytosol] + 0.001 L-Methionine [cytosol] + 0.001 Formate [cytosol] + 0.477 GDP [cytosol] + 1.667 Phosphate [cytosol] + 1.906 H+ [cytosol] + 0.014 TRNA(Ala) [cytosol] + 0.001 TRNA(Cys) [cytosol] + 0.018 TRNA(Asp) [cytosol] + 0.008 TRNA (Glu) [cytosol] + 0.007 TRNA(Phe) [cytosol] + 0.015 TRNA(Gly) [cytosol] + 0.007 TRNA(His) [cytosol] + 0.009 TRNA(Ile) [cytosol] + 0.014 TRNA(Lys) [cytosol] + 0.018 TRNA(Leu) [cytosol] + 0.017 TRNA Asn C10H17O10PR2 [cytosol] + 0.005 TRNA(Pro) [cytosol] + 0.01 TRNA(Gln) [cytosol] + 0.014 TRNA(Arg) [cytosol] + 0.019 TRNA(Ser) [cytosol] + 0.015 TRNA(Thr) [cytosol] + 0.013 TRNA(Val) [cytosol] + 0.01 TRNA(Trp) [cytosol] + 0.019 TRNA(Tyr) [cytosol] + 0.238 capacity pm_translation [cytosol] + 1.19 ADP [cytosol] + 0.0238 capacity pm_folding [cytosol] + 0.238 capacity pm_secretion [cytosol] + macromolecule b4311 (P69856) [outer membrane] | several | - | - | -
production reaction for b4321 (µmol) | 0.001 N-Formylmethionyl-tRNA [cytosol] + 0.895 GTP [cytosol] + 1.344 H2O [cytosol] + 0.053 L-Alanyl-tRNA(Ala) [cytosol] + 0.001 L-Cysteinyl-tRNA(Cys) [cytosol] + 0.013 L-Aspartyl-tRNA(Asp) [cytosol] + 0.007 L-Glutamyl-tRNA(Glu) [cytosol] + 0.02 L-Phenylalanyl-tRNA(Phe) [cytosol] + 0.039 Glycyl-tRNA(Gly) [cytosol] + 0.008 L-Histidyl-tRNA(His) [cytosol] + 0.05 L-Isoleucyl-tRNA(Ile) [cytosol] + 0.014 L-Lysine-tRNA (Lys) [cytosol] + 0.06 L-Leucyl-tRNA(Leu) [cytosol] + 0.024 L-Methionyl-tRNA (Met) [cytosol] + 0.016 L-Asparaginyl-tRNA(Asn) [cytosol] + 0.02 L-Prolyl-tRNA(Pro) [cytosol] + 0.008 L-Glutaminyl-tRNA(Gln) [cytosol] + 0.005 L-Arginyl-tRNA(Arg) [cytosol] + 0.024 L-Seryl-tRNA(Ser) [cytosol] + 0.023 L-Threonyl-tRNA(Thr) [cytosol] + 0.048 L-Valyl-tRNA(Val) [cytosol] + 0.007 L-Tryptophanyl-tRNA(Trp) [cytosol] + 0.007 L-Tyrosyl-tRNA(Tyr) [cytosol] + 0.447 ATP [cytosol] → 0.025 TRNA(Met) [cytosol] + 0.001 L-Methionine [cytosol] + 0.001 Formate [cytosol] + 0.895 GDP [cytosol] + 1.342 Phosphate [cytosol] + 1.79 H+ [cytosol] + 0.053 TRNA(Ala) [cytosol] + 0.001 TRNA(Cys) [cytosol] + 0.013 TRNA(Asp) [cytosol] + 0.007 TRNA (Glu) [cytosol] + 0.02 TRNA(Phe) [cytosol] + 0.039 TRNA(Gly) [cytosol] + 0.008 TRNA(His) [cytosol] + 0.05 TRNA(Ile) [cytosol] + 0.014 TRNA(Lys) [cytosol] + 0.06 TRNA(Leu) [cytosol] + 0.016 TRNA Asn C10H17O10PR2 [cytosol] + 0.02 TRNA(Pro) [cytosol] + 0.008 TRNA(Gln) [cytosol] + 0.005 TRNA(Arg) [cytosol] + 0.024 TRNA(Ser) [cytosol] + 0.023 TRNA(Thr) [cytosol] + 0.048 TRNA(Val) [cytosol] + 0.007 TRNA(Trp) [cytosol] + 0.007 TRNA(Tyr) [cytosol] + 0.447 capacity pm_translation [cytosol] + 0.447 ADP [cytosol] + 0.0447 capacity pm_folding [cytosol] + macromolecule b4321 (P0AC94) [inner membrane] | several | - | - | -
production reaction for b4323 (µmol) | 0.001 N-Formylmethionyl-tRNA + 0.973 GTP + 1.461 H2O + 0.055 L-Alanyl-tRNA(Ala) + 0.01 L-Cysteinyl-tRNA(Cys) + 0.029 L-Aspartyl-tRNA(Asp) + 0.03 L-Glutamyl-tRNA(Glu) + 0.013 L-Phenylalanyl-tRNA(Phe) + 0.034 Glycyl-tRNA(Gly) + 0.013 L-Histidyl-tRNA(His) + 0.023 L-Isoleucyl-tRNA(Ile) + 0.017 L-Lysine-tRNA (Lys) + 0.052 L-Leucyl-tRNA(Leu) + 0.015 L-Methionyl-tRNA (Met) + 0.021 L-Asparaginyl-tRNA(Asn) + 0.024 L-Prolyl-tRNA(Pro) + 0.025 L-Glutaminyl-tRNA(Gln) + 0.026 L-Arginyl-tRNA(Arg) + 0.02 L-Seryl-tRNA(Ser) + 0.024 L-Threonyl-tRNA(Thr) + 0.034 L-Valyl-tRNA(Val) + 0.008 L-Tryptophanyl-tRNA(Trp) + 0.013 L-Tyrosyl-tRNA(Tyr) + 0.486 ATP → 0.016 TRNA(Met) + 0.001 L-Methionine + 0.001 Formate + 0.973 GDP + 1.459 Phosphate + 1.946 H+ + 0.055 TRNA(Ala) + 0.01 TRNA(Cys) + 0.029 TRNA(Asp) + 0.03 TRNA (Glu) + 0.013 TRNA(Phe) + 0.034 TRNA(Gly) + 0.013 TRNA(His) + 0.023 TRNA(Ile) + 0.017 TRNA(Lys) + 0.052 TRNA(Leu) + 0.021 TRNA Asn C10H17O10PR2 + 0.024 TRNA(Pro) + 0.025 TRNA(Gln) + 0.026 TRNA(Arg) + 0.02 TRNA(Ser) + 0.024 TRNA(Thr) + 0.034 TRNA(Val) + 0.008 TRNA(Trp) + 0.013 TRNA(Tyr) + 0.486 capacity pm_translation + 0.486 ADP + 0.0486 capacity pm_folding + macromolecule b4323 (P39160) | cytosol | - | - | -
production reaction for b4337 (µmol) | 0.001 N-Formylmethionyl-tRNA [cytosol] + 0.821 GTP [cytosol] + 1.233 H2O [cytosol] + 0.045 L-Alanyl-tRNA(Ala) [cytosol] + 0.003 L-Cysteinyl-tRNA(Cys) [cytosol] + 0.008 L-Aspartyl-tRNA(Asp) [cytosol] + 0.007 L-Glutamyl-tRNA(Glu) [cytosol] + 0.032 L-Phenylalanyl-tRNA(Phe) [cytosol] + 0.029 Glycyl-tRNA(Gly) [cytosol] + 0.006 L-Histidyl-tRNA(His) [cytosol] + 0.035 L-Isoleucyl-tRNA(Ile) [cytosol] + 0.008 L-Lysine-tRNA (Lys) [cytosol] + 0.053 L-Leucyl-tRNA(Leu) [cytosol] + 0.015 L-Methionyl-tRNA (Met) [cytosol] + 0.01 L-Asparaginyl-tRNA(Asn) [cytosol] + 0.02 L-Prolyl-tRNA(Pro) [cytosol] + 0.012 L-Glutaminyl-tRNA(Gln) [cytosol] + 0.019 L-Arginyl-tRNA(Arg) [cytosol] + 0.026 L-Seryl-tRNA(Ser) [cytosol] + 0.025 L-Threonyl-tRNA(Thr) [cytosol] + 0.042 L-Valyl-tRNA(Val) [cytosol] + 0.009 L-Tryptophanyl-tRNA(Trp) [cytosol] + 0.006 L-Tyrosyl-tRNA(Tyr) [cytosol] + 0.41 ATP [cytosol] → 0.016 TRNA(Met) [cytosol] + 0.001 L-Methionine [cytosol] + 0.001 Formate [cytosol] + 0.821 GDP [cytosol] + 1.231 Phosphate [cytosol] + 1.642 H+ [cytosol] + 0.045 TRNA(Ala) [cytosol] + 0.003 TRNA(Cys) [cytosol] + 0.008 TRNA(Asp) [cytosol] + 0.007 TRNA (Glu) [cytosol] + 0.032 TRNA(Phe) [cytosol] + 0.029 TRNA(Gly) [cytosol] + 0.006 TRNA(His) [cytosol] + 0.035 TRNA(Ile) [cytosol] + 0.008 TRNA(Lys) [cytosol] + 0.053 TRNA(Leu) [cytosol] + 0.01 TRNA Asn C10H17O10PR2 [cytosol] + 0.02 TRNA(Pro) [cytosol] + 0.012 TRNA(Gln) [cytosol] + 0.019 TRNA(Arg) [cytosol] + 0.026 TRNA(Ser) [cytosol] + 0.025 TRNA(Thr) [cytosol] + 0.042 TRNA(Val) [cytosol] + 0.009 TRNA(Trp) [cytosol] + 0.006 TRNA(Tyr) [cytosol] + 0.41 capacity pm_translation [cytosol] + 0.41 ADP [cytosol] + 0.041 capacity pm_folding [cytosol] + macromolecule b4337 (P39386) [inner membrane] | several | - | - | -
production reaction for b4352 (µmol) | 0.001 N-Formylmethionyl-tRNA + 0.637 GTP + 0.957 H2O + 0.022 L-Alanyl-tRNA(Ala) + 0.005 L-Cysteinyl-tRNA(Cys) + 0.025 L-Aspartyl-tRNA(Asp) + 0.023 L-Glutamyl-tRNA(Glu) + 0.013 L-Phenylalanyl-tRNA(Phe) + 0.022 Glycyl-tRNA(Gly) + 0.008 L-Histidyl-tRNA(His) + 0.024 L-Isoleucyl-tRNA(Ile) + 0.012 L-Lysine-tRNA (Lys) + 0.039 L-Leucyl-tRNA(Leu) + 0.007 L-Methionyl-tRNA (Met) + 0.015 L-Asparaginyl-tRNA(Asn) + 0.01 L-Prolyl-tRNA(Pro) + 0.014 L-Glutaminyl-tRNA(Gln) + 0.017 L-Arginyl-tRNA(Arg) + 0.013 L-Seryl-tRNA(Ser) + 0.017 L-Threonyl-tRNA(Thr) + 0.022 L-Valyl-tRNA(Val) + 0.003 L-Tryptophanyl-tRNA(Trp) + 0.007 L-Tyrosyl-tRNA(Tyr) + 0.318 ATP → 0.008 TRNA(Met) + 0.001 L-Methionine + 0.001 Formate + 0.637 GDP + 0.955 Phosphate + 1.274 H+ + 0.022 TRNA(Ala) + 0.005 TRNA(Cys) + 0.025 TRNA(Asp) + 0.023 TRNA (Glu) + 0.013 TRNA(Phe) + 0.022 TRNA(Gly) + 0.008 TRNA(His) + 0.024 TRNA(Ile) + 0.012 TRNA(Lys) + 0.039 TRNA(Leu) + 0.015 TRNA Asn C10H17O10PR2 + 0.01 TRNA(Pro) + 0.014 TRNA(Gln) + 0.017 TRNA(Arg) + 0.013 TRNA(Ser) + 0.017 TRNA(Thr) + 0.022 TRNA(Val) + 0.003 TRNA(Trp) + 0.007 TRNA(Tyr) + 0.318 capacity pm_translation + 0.318 ADP + 0.0318 capacity pm_folding + macromolecule b4352 (P24203) | cytosol | - | - | -
production reaction for b4354 (µmol) | 0.001 N-Formylmethionyl-tRNA [cytosol] + 1.433 GTP [cytosol] + 2.151 H2O [cytosol] + 0.076 L-Alanyl-tRNA(Ala) [cytosol] + 0.006 L-Cysteinyl-tRNA(Cys) [cytosol] + 0.019 L-Aspartyl-tRNA(Asp) [cytosol] + 0.019 L-Glutamyl-tRNA(Glu) [cytosol] + 0.039 L-Phenylalanyl-tRNA(Phe) [cytosol] + 0.069 Glycyl-tRNA(Gly) [cytosol] + 0.014 L-Histidyl-tRNA(His) [cytosol] + 0.064 L-Isoleucyl-tRNA(Ile) [cytosol] + 0.027 L-Lysine-tRNA (Lys) [cytosol] + 0.084 L-Leucyl-tRNA(Leu) [cytosol] + 0.026 L-Methionyl-tRNA (Met) [cytosol] + 0.021 L-Asparaginyl-tRNA(Asn) [cytosol] + 0.038 L-Prolyl-tRNA(Pro) [cytosol] + 0.015 L-Glutaminyl-tRNA(Gln) [cytosol] + 0.018 L-Arginyl-tRNA(Arg) [cytosol] + 0.032 L-Seryl-tRNA(Ser) [cytosol] + 0.041 L-Threonyl-tRNA(Thr) [cytosol] + 0.067 L-Valyl-tRNA(Val) [cytosol] + 0.015 L-Tryptophanyl-tRNA(Trp) [cytosol] + 0.026 L-Tyrosyl-tRNA(Tyr) [cytosol] + 0.716 ATP [cytosol] → 0.027 TRNA(Met) [cytosol] + 0.001 L-Methionine [cytosol] + 0.001 Formate [cytosol] + 1.433 GDP [cytosol] + 2.149 Phosphate [cytosol] + 2.866 H+ [cytosol] + 0.076 TRNA(Ala) [cytosol] + 0.006 TRNA(Cys) [cytosol] + 0.019 TRNA(Asp) [cytosol] + 0.019 TRNA (Glu) [cytosol] + 0.039 TRNA(Phe) [cytosol] + 0.069 TRNA(Gly) [cytosol] + 0.014 TRNA(His) [cytosol] + 0.064 TRNA(Ile) [cytosol] + 0.027 TRNA(Lys) [cytosol] + 0.084 TRNA(Leu) [cytosol] + 0.021 TRNA Asn C10H17O10PR2 [cytosol] + 0.038 TRNA(Pro) [cytosol] + 0.015 TRNA(Gln) [cytosol] + 0.018 TRNA(Arg) [cytosol] + 0.032 TRNA(Ser) [cytosol] + 0.041 TRNA(Thr) [cytosol] + 0.067 TRNA(Val) [cytosol] + 0.015 TRNA(Trp) [cytosol] + 0.026 TRNA(Tyr) [cytosol] + 0.716 capacity pm_translation [cytosol] + 0.716 ADP [cytosol] + 0.0716 capacity pm_folding [cytosol] + macromolecule b4354 (P39396) [inner membrane] | several | - | - | -
production reaction for b4356 (µmol) | 0.001 N-Formylmethionyl-tRNA [cytosol] + 0.907 GTP [cytosol] + 1.362 H2O [cytosol] + 0.048 L-Alanyl-tRNA(Ala) [cytosol] + 0.009 L-Cysteinyl-tRNA(Cys) [cytosol] + 0.012 L-Aspartyl-tRNA(Asp) [cytosol] + 0.011 L-Glutamyl-tRNA(Glu) [cytosol] + 0.029 L-Phenylalanyl-tRNA(Phe) [cytosol] + 0.04 Glycyl-tRNA(Gly) [cytosol] + 0.005 L-Histidyl-tRNA(His) [cytosol] + 0.038 L-Isoleucyl-tRNA(Ile) [cytosol] + 0.01 L-Lysine-tRNA (Lys) [cytosol] + 0.049 L-Leucyl-tRNA(Leu) [cytosol] + 0.024 L-Methionyl-tRNA (Met) [cytosol] + 0.017 L-Asparaginyl-tRNA(Asn) [cytosol] + 0.021 L-Prolyl-tRNA(Pro) [cytosol] + 0.01 L-Glutaminyl-tRNA(Gln) [cytosol] + 0.024 L-Arginyl-tRNA(Arg) [cytosol] + 0.031 L-Seryl-tRNA(Ser) [cytosol] + 0.026 L-Threonyl-tRNA(Thr) [cytosol] + 0.028 L-Valyl-tRNA(Val) [cytosol] + 0.01 L-Tryptophanyl-tRNA(Trp) [cytosol] + 0.011 L-Tyrosyl-tRNA(Tyr) [cytosol] + 0.453 ATP [cytosol] → 0.025 TRNA(Met) [cytosol] + 0.001 L-Methionine [cytosol] + 0.001 Formate [cytosol] + 0.907 GDP [cytosol] + 1.36 Phosphate [cytosol] + 1.814 H+ [cytosol] + 0.048 TRNA(Ala) [cytosol] + 0.009 TRNA(Cys) [cytosol] + 0.012 TRNA(Asp) [cytosol] + 0.011 TRNA (Glu) [cytosol] + 0.029 TRNA(Phe) [cytosol] + 0.04 TRNA(Gly) [cytosol] + 0.005 TRNA(His) [cytosol] + 0.038 TRNA(Ile) [cytosol] + 0.01 TRNA(Lys) [cytosol] + 0.049 TRNA(Leu) [cytosol] + 0.017 TRNA Asn C10H17O10PR2 [cytosol] + 0.021 TRNA(Pro) [cytosol] + 0.01 TRNA(Gln) [cytosol] + 0.024 TRNA(Arg) [cytosol] + 0.031 TRNA(Ser) [cytosol] + 0.026 TRNA(Thr) [cytosol] + 0.028 TRNA(Val) [cytosol] + 0.01 TRNA(Trp) [cytosol] + 0.011 TRNA(Tyr) [cytosol] + 0.453 capacity pm_translation [cytosol] + 0.453 ADP [cytosol] + 0.0453 capacity pm_folding [cytosol] + macromolecule b4356 (P39398) [inner membrane] | several | - | - | -
production reaction for b4358 (µmol) | 0.001 N-Formylmethionyl-tRNA + 0.681 GTP + 1.023 H2O + 0.039 L-Alanyl-tRNA(Ala) + 0.008 L-Cysteinyl-tRNA(Cys) + 0.016 L-Aspartyl-tRNA(Asp) + 0.02 L-Glutamyl-tRNA(Glu) + 0.013 L-Phenylalanyl-tRNA(Phe) + 0.032 Glycyl-tRNA(Gly) + 0.009 L-Histidyl-tRNA(His) + 0.026 L-Isoleucyl-tRNA(Ile) + 0.016 L-Lysine-tRNA (Lys) + 0.024 L-Leucyl-tRNA(Leu) + 0.008 L-Methionyl-tRNA (Met) + 0.014 L-Asparaginyl-tRNA(Asn) + 0.019 L-Prolyl-tRNA(Pro) + 0.017 L-Glutaminyl-tRNA(Gln) + 0.015 L-Arginyl-tRNA(Arg) + 0.013 L-Seryl-tRNA(Ser) + 0.016 L-Threonyl-tRNA(Thr) + 0.028 L-Valyl-tRNA(Val) + 0.002 L-Tryptophanyl-tRNA(Trp) + 0.005 L-Tyrosyl-tRNA(Tyr) + 0.002 Zinc + 0.34 ATP → 0.009 TRNA(Met) + 0.001 L-Methionine + 0.001 Formate + 0.681 GDP + 1.021 Phosphate + 1.362 H+ + 0.039 TRNA(Ala) + 0.008 TRNA(Cys) + 0.016 TRNA(Asp) + 0.02 TRNA (Glu) + 0.013 TRNA(Phe) + 0.032 TRNA(Gly) + 0.009 TRNA(His) + 0.026 TRNA(Ile) + 0.016 TRNA(Lys) + 0.024 TRNA(Leu) + 0.014 TRNA Asn C10H17O10PR2 + 0.019 TRNA(Pro) + 0.017 TRNA(Gln) + 0.015 TRNA(Arg) + 0.013 TRNA(Ser) + 0.016 TRNA(Thr) + 0.028 TRNA(Val) + 0.002 TRNA(Trp) + 0.005 TRNA(Tyr) + 0.34 capacity pm_translation + 0.34 ADP + 0.034 capacity pm_folding + macromolecule b4358 (P39400) | cytosol | - | - | -
production reaction for b4367 (µmol) | 0.001 N-Formylmethionyl-tRNA + 0.525 GTP + 0.789 H2O + 0.021 L-Alanyl-tRNA(Ala) + 0.006 L-Cysteinyl-tRNA(Cys) + 0.011 L-Aspartyl-tRNA(Asp) + 0.018 L-Glutamyl-tRNA(Glu) + 0.006 L-Phenylalanyl-tRNA(Phe) + 0.009 Glycyl-tRNA(Gly) + 0.01 L-Histidyl-tRNA(His) + 0.011 L-Isoleucyl-tRNA(Ile) + 0.008 L-Lysine-tRNA (Lys) + 0.036 L-Leucyl-tRNA(Leu) + 0.008 L-Methionyl-tRNA (Met) + 0.01 L-Asparaginyl-tRNA(Asn) + 0.016 L-Prolyl-tRNA(Pro) + 0.014 L-Glutaminyl-tRNA(Gln) + 0.016 L-Arginyl-tRNA(Arg) + 0.012 L-Seryl-tRNA(Ser) + 0.017 L-Threonyl-tRNA(Thr) + 0.017 L-Valyl-tRNA(Val) + 0.008 L-Tryptophanyl-tRNA(Trp) + 0.008 L-Tyrosyl-tRNA(Tyr) + 0.001 [2Fe-2S] iron-sulfur cluster + 0.262 ATP → 0.009 TRNA(Met) + 0.001 L-Methionine + 0.001 Formate + 0.525 GDP + 0.787 Phosphate + 1.05 H+ + 0.021 TRNA(Ala) + 0.006 TRNA(Cys) + 0.011 TRNA(Asp) + 0.018 TRNA (Glu) + 0.006 TRNA(Phe) + 0.009 TRNA(Gly) + 0.01 TRNA(His) + 0.011 TRNA(Ile) + 0.008 TRNA(Lys) + 0.036 TRNA(Leu) + 0.01 TRNA Asn C10H17O10PR2 + 0.016 TRNA(Pro) + 0.014 TRNA(Gln) + 0.016 TRNA(Arg) + 0.012 TRNA(Ser) + 0.017 TRNA(Thr) + 0.017 TRNA(Val) + 0.008 TRNA(Trp) + 0.008 TRNA(Tyr) + 0.262 capacity pm_translation + 0.262 ADP + 0.0262 capacity pm_folding + macromolecule b4367 (P39405) | cytosol | - | - | -
production reaction for b4372 (µmol) | 0.001 N-Formylmethionyl-tRNA + 0.275 GTP + 0.414 H2O + 0.015 L-Alanyl-tRNA(Ala) + 0.002 L-Cysteinyl-tRNA(Cys) + 0.009 L-Aspartyl-tRNA(Asp) + 0.005 L-Glutamyl-tRNA(Glu) + 0.002 L-Phenylalanyl-tRNA(Phe) + 0.006 Glycyl-tRNA(Gly) + 0.003 L-Histidyl-tRNA(His) + 0.006 L-Isoleucyl-tRNA(Ile) + 0.001 L-Lysine-tRNA (Lys) + 0.019 L-Leucyl-tRNA(Leu) + 0.003 L-Methionyl-tRNA (Met) + 0.004 L-Asparaginyl-tRNA(Asn) + 0.011 L-Prolyl-tRNA(Pro) + 0.011 L-Glutaminyl-tRNA(Gln) + 0.01 L-Arginyl-tRNA(Arg) + 0.008 L-Seryl-tRNA(Ser) + 0.009 L-Threonyl-tRNA(Thr) + 0.008 L-Valyl-tRNA(Val) + 0.004 L-Tryptophanyl-tRNA(Trp) + 0.001 L-Tyrosyl-tRNA(Tyr) + 0.137 ATP → 0.004 TRNA(Met) + 0.001 L-Methionine + 0.001 Formate + 0.275 GDP + 0.412 Phosphate + 0.55 H+ + 0.015 TRNA(Ala) + 0.002 TRNA(Cys) + 0.009 TRNA(Asp) + 0.005 TRNA (Glu) + 0.002 TRNA(Phe) + 0.006 TRNA(Gly) + 0.003 TRNA(His) + 0.006 TRNA(Ile) + 0.001 TRNA(Lys) + 0.019 TRNA(Leu) + 0.004 TRNA Asn C10H17O10PR2 + 0.011 TRNA(Pro) + 0.011 TRNA(Gln) + 0.01 TRNA(Arg) + 0.008 TRNA(Ser) + 0.009 TRNA(Thr) + 0.008 TRNA(Val) + 0.004 TRNA(Trp) + 0.001 TRNA(Tyr) + 0.137 capacity pm_translation + 0.137 ADP + 0.0137 capacity pm_folding + macromolecule b4372 (P28632) | cytosol | - | - | -
production reaction for b4374 (µmol) | 0.001 N-Formylmethionyl-tRNA + 0.451 GTP + 0.678 H2O + 0.02 L-Alanyl-tRNA(Ala) + 0.003 L-Cysteinyl-tRNA(Cys) + 0.014 L-Aspartyl-tRNA(Asp) + 0.016 L-Glutamyl-tRNA(Glu) + 0.013 L-Phenylalanyl-tRNA(Phe) + 0.016 Glycyl-tRNA(Gly) + 0.005 L-Histidyl-tRNA(His) + 0.013 L-Isoleucyl-tRNA(Ile) + 0.008 L-Lysine-tRNA (Lys) + 0.025 L-Leucyl-tRNA(Leu) + 0.004 L-Methionyl-tRNA (Met) + 0.012 L-Asparaginyl-tRNA(Asn) + 0.008 L-Prolyl-tRNA(Pro) + 0.011 L-Glutaminyl-tRNA(Gln) + 0.01 L-Arginyl-tRNA(Arg) + 0.011 L-Seryl-tRNA(Ser) + 0.013 L-Threonyl-tRNA(Thr) + 0.012 L-Valyl-tRNA(Val) + 0.006 L-Tryptophanyl-tRNA(Trp) + 0.005 L-Tyrosyl-tRNA(Tyr) + 0.001 Manganese + 0.225 ATP → 0.005 TRNA(Met) + 0.001 L-Methionine + 0.001 Formate + 0.451 GDP + 0.676 Phosphate + 0.902 H+ + 0.02 TRNA(Ala) + 0.003 TRNA(Cys) + 0.014 TRNA(Asp) + 0.016 TRNA (Glu) + 0.013 TRNA(Phe) + 0.016 TRNA(Gly) + 0.005 TRNA(His) + 0.013 TRNA(Ile) + 0.008 TRNA(Lys) + 0.025 TRNA(Leu) + 0.012 TRNA Asn C10H17O10PR2 + 0.008 TRNA(Pro) + 0.011 TRNA(Gln) + 0.01 TRNA(Arg) + 0.011 TRNA(Ser) + 0.013 TRNA(Thr) + 0.012 TRNA(Val) + 0.006 TRNA(Trp) + 0.005 TRNA(Tyr) + 0.225 capacity pm_translation + 0.225 ADP + 0.0225 capacity pm_folding + macromolecule b4374 (P0A8Y1) | cytosol | - | - | -
production reaction for b4381 (µmol) | 0.001 N-Formylmethionyl-tRNA + 0.519 GTP + 0.78 H2O + 0.04 L-Alanyl-tRNA(Ala) + 0.004 L-Cysteinyl-tRNA(Cys) + 0.02 L-Aspartyl-tRNA(Asp) + 0.016 L-Glutamyl-tRNA(Glu) + 0.008 L-Phenylalanyl-tRNA(Phe) + 0.018 Glycyl-tRNA(Gly) + 0.004 L-Histidyl-tRNA(His) + 0.019 L-Isoleucyl-tRNA(Ile) + 0.019 L-Lysine-tRNA (Lys) + 0.022 L-Leucyl-tRNA(Leu) + 0.006 L-Methionyl-tRNA (Met) + 0.007 L-Asparaginyl-tRNA(Asn) + 0.008 L-Prolyl-tRNA(Pro) + 0.004 L-Glutaminyl-tRNA(Gln) + 0.012 L-Arginyl-tRNA(Arg) + 0.012 L-Seryl-tRNA(Ser) + 0.017 L-Threonyl-tRNA(Thr) + 0.016 L-Valyl-tRNA(Val) + 0.001 L-Tryptophanyl-tRNA(Trp) + 0.006 L-Tyrosyl-tRNA(Tyr) + 0.259 ATP → 0.007 TRNA(Met) + 0.001 L-Methionine + 0.001 Formate + 0.519 GDP + 0.778 Phosphate + 1.038 H+ + 0.04 TRNA(Ala) + 0.004 TRNA(Cys) + 0.02 TRNA(Asp) + 0.016 TRNA (Glu) + 0.008 TRNA(Phe) + 0.018 TRNA(Gly) + 0.004 TRNA(His) + 0.019 TRNA(Ile) + 0.019 TRNA(Lys) + 0.022 TRNA(Leu) + 0.007 TRNA Asn C10H17O10PR2 + 0.008 TRNA(Pro) + 0.004 TRNA(Gln) + 0.012 TRNA(Arg) + 0.012 TRNA(Ser) + 0.017 TRNA(Thr) + 0.016 TRNA(Val) + 0.001 TRNA(Trp) + 0.006 TRNA(Tyr) + 0.259 capacity pm_translation + 0.259 ADP + 0.0259 capacity pm_folding + macromolecule b4381 (P0A6L0) | cytosol | - | - | -
production reaction for b4382 (µmol) | 0.001 N-Formylmethionyl-tRNA + 0.881 GTP + 1.323 H2O + 0.056 L-Alanyl-tRNA(Ala) + 0.002 L-Cysteinyl-tRNA(Cys) + 0.033 L-Aspartyl-tRNA(Asp) + 0.024 L-Glutamyl-tRNA(Glu) + 0.016 L-Phenylalanyl-tRNA(Phe) + 0.039 Glycyl-tRNA(Gly) + 0.006 L-Histidyl-tRNA(His) + 0.027 L-Isoleucyl-tRNA(Ile) + 0.022 L-Lysine-tRNA (Lys) + 0.036 L-Leucyl-tRNA(Leu) + 0.02 L-Methionyl-tRNA (Met) + 0.012 L-Asparaginyl-tRNA(Asn) + 0.015 L-Prolyl-tRNA(Pro) + 0.011 L-Glutaminyl-tRNA(Gln) + 0.024 L-Arginyl-tRNA(Arg) + 0.023 L-Seryl-tRNA(Ser) + 0.029 L-Threonyl-tRNA(Thr) + 0.034 L-Valyl-tRNA(Val) + 0.002 L-Tryptophanyl-tRNA(Trp) + 0.009 L-Tyrosyl-tRNA(Tyr) + 0.44 ATP → 0.021 TRNA(Met) + 0.001 L-Methionine + 0.001 Formate + 0.881 GDP + 1.321 Phosphate + 1.762 H+ + 0.056 TRNA(Ala) + 0.002 TRNA(Cys) + 0.033 TRNA(Asp) + 0.024 TRNA (Glu) + 0.016 TRNA(Phe) + 0.039 TRNA(Gly) + 0.006 TRNA(His) + 0.027 TRNA(Ile) + 0.022 TRNA(Lys) + 0.036 TRNA(Leu) + 0.012 TRNA Asn C10H17O10PR2 + 0.015 TRNA(Pro) + 0.011 TRNA(Gln) + 0.024 TRNA(Arg) + 0.023 TRNA(Ser) + 0.029 TRNA(Thr) + 0.034 TRNA(Val) + 0.002 TRNA(Trp) + 0.009 TRNA(Tyr) + 0.44 capacity pm_translation + 0.44 ADP + 0.044 capacity pm_folding + macromolecule b4382 (P07650) | cytosol | - | - | -
production reaction for b4383 (µmol) | 0.001 N-Formylmethionyl-tRNA + 0.815 GTP + 1.224 H2O + 0.037 L-Alanyl-tRNA(Ala) + 0.006 L-Cysteinyl-tRNA(Cys) + 0.031 L-Aspartyl-tRNA(Asp) + 0.029 L-Glutamyl-tRNA(Glu) + 0.02 L-Phenylalanyl-tRNA(Phe) + 0.046 Glycyl-tRNA(Gly) + 0.015 L-Histidyl-tRNA(His) + 0.022 L-Isoleucyl-tRNA(Ile) + 0.022 L-Lysine-tRNA (Lys) + 0.035 L-Leucyl-tRNA(Leu) + 0.009 L-Methionyl-tRNA (Met) + 0.014 L-Asparaginyl-tRNA(Asn) + 0.017 L-Prolyl-tRNA(Pro) + 0.007 L-Glutaminyl-tRNA(Gln) + 0.017 L-Arginyl-tRNA(Arg) + 0.017 L-Seryl-tRNA(Ser) + 0.025 L-Threonyl-tRNA(Thr) + 0.022 L-Valyl-tRNA(Val) + 0.005 L-Tryptophanyl-tRNA(Trp) + 0.011 L-Tyrosyl-tRNA(Tyr) + 0.002 Manganese + 0.407 ATP → 0.01 TRNA(Met) + 0.001 L-Methionine + 0.001 Formate + 0.815 GDP + 1.222 Phosphate + 1.63 H+ + 0.037 TRNA(Ala) + 0.006 TRNA(Cys) + 0.031 TRNA(Asp) + 0.029 TRNA (Glu) + 0.02 TRNA(Phe) + 0.046 TRNA(Gly) + 0.015 TRNA(His) + 0.022 TRNA(Ile) + 0.022 TRNA(Lys) + 0.035 TRNA(Leu) + 0.014 TRNA Asn C10H17O10PR2 + 0.017 TRNA(Pro) + 0.007 TRNA(Gln) + 0.017 TRNA(Arg) + 0.017 TRNA(Ser) + 0.025 TRNA(Thr) + 0.022 TRNA(Val) + 0.005 TRNA(Trp) + 0.011 TRNA(Tyr) + 0.407 capacity pm_translation + 0.407 ADP + 0.0407 capacity pm_folding + macromolecule b4383 (P0A6K6) | cytosol | - | - | -
production reaction for b4384 (µmol) | 0.001 N-Formylmethionyl-tRNA + 0.479 GTP + 0.72 H2O + 0.026 L-Alanyl-tRNA(Ala) + 0.004 L-Cysteinyl-tRNA(Cys) + 0.019 L-Aspartyl-tRNA(Asp) + 0.014 L-Glutamyl-tRNA(Glu) + 0.012 L-Phenylalanyl-tRNA(Phe) + 0.023 Glycyl-tRNA(Gly) + 0.006 L-Histidyl-tRNA(His) + 0.018 L-Isoleucyl-tRNA(Ile) + 0.014 L-Lysine-tRNA (Lys) + 0.015 L-Leucyl-tRNA(Leu) + 0.012 L-Methionyl-tRNA (Met) + 0.007 L-Asparaginyl-tRNA(Asn) + 0.006 L-Prolyl-tRNA(Pro) + 0.002 L-Glutaminyl-tRNA(Gln) + 0.012 L-Arginyl-tRNA(Arg) + 0.009 L-Seryl-tRNA(Ser) + 0.014 L-Threonyl-tRNA(Thr) + 0.02 L-Valyl-tRNA(Val) + 0.006 L-Tyrosyl-tRNA(Tyr) + 0.239 ATP → 0.013 TRNA(Met) + 0.001 L-Methionine + 0.001 Formate + 0.479 GDP + 0.718 Phosphate + 0.958 H+ + 0.026 TRNA(Ala) + 0.004 TRNA(Cys) + 0.019 TRNA(Asp) + 0.014 TRNA (Glu) + 0.012 TRNA(Phe) + 0.023 TRNA(Gly) + 0.006 TRNA(His) + 0.018 TRNA(Ile) + 0.014 TRNA(Lys) + 0.015 TRNA(Leu) + 0.007 TRNA Asn C10H17O10PR2 + 0.006 TRNA(Pro) + 0.002 TRNA(Gln) + 0.012 TRNA(Arg) + 0.009 TRNA(Ser) + 0.014 TRNA(Thr) + 0.02 TRNA(Val) + 0.006 TRNA(Tyr) + 0.239 capacity pm_translation + 0.239 ADP + 0.0239 capacity pm_folding + macromolecule b4384 (P0ABP8) | cytosol | - | - | -
production reaction for b4386 (µmol) | 0.001 N-Formylmethionyl-tRNA + 0.677 GTP + 1.017 H2O + 0.033 L-Alanyl-tRNA(Ala) + 0.006 L-Cysteinyl-tRNA(Cys) + 0.017 L-Aspartyl-tRNA(Asp) + 0.028 L-Glutamyl-tRNA(Glu) + 0.017 L-Phenylalanyl-tRNA(Phe) + 0.022 Glycyl-tRNA(Gly) + 0.008 L-Histidyl-tRNA(His) + 0.011 L-Isoleucyl-tRNA(Ile) + 0.013 L-Lysine-tRNA (Lys) + 0.036 L-Leucyl-tRNA(Leu) + 0.006 L-Methionyl-tRNA (Met) + 0.017 L-Asparaginyl-tRNA(Asn) + 0.013 L-Prolyl-tRNA(Pro) + 0.011 L-Glutaminyl-tRNA(Gln) + 0.025 L-Arginyl-tRNA(Arg) + 0.02 L-Seryl-tRNA(Ser) + 0.021 L-Threonyl-tRNA(Thr) + 0.021 L-Valyl-tRNA(Val) + 0.007 L-Tryptophanyl-tRNA(Trp) + 0.006 L-Tyrosyl-tRNA(Tyr) + 0.338 ATP → 0.007 TRNA(Met) + 0.001 L-Methionine + 0.001 Formate + 0.677 GDP + 1.015 Phosphate + 1.354 H+ + 0.033 TRNA(Ala) + 0.006 TRNA(Cys) + 0.017 TRNA(Asp) + 0.028 TRNA (Glu) + 0.017 TRNA(Phe) + 0.022 TRNA(Gly) + 0.008 TRNA(His) + 0.011 TRNA(Ile) + 0.013 TRNA(Lys) + 0.036 TRNA(Leu) + 0.017 TRNA Asn C10H17O10PR2 + 0.013 TRNA(Pro) + 0.011 TRNA(Gln) + 0.025 TRNA(Arg) + 0.02 TRNA(Ser) + 0.021 TRNA(Thr) + 0.021 TRNA(Val) + 0.007 TRNA(Trp) + 0.006 TRNA(Tyr) + 0.338 capacity pm_translation + 0.338 ADP + 0.0338 capacity pm_folding + macromolecule b4386 (P32099) | cytosol | - | - | -
production reaction for b4388 (µmol) | 0.001 N-Formylmethionyl-tRNA + 0.645 GTP + 0.969 H2O + 0.037 L-Alanyl-tRNA(Ala) + 0.004 L-Cysteinyl-tRNA(Cys) + 0.019 L-Aspartyl-tRNA(Asp) + 0.019 L-Glutamyl-tRNA(Glu) + 0.006 L-Phenylalanyl-tRNA(Phe) + 0.027 Glycyl-tRNA(Gly) + 0.005 L-Histidyl-tRNA(His) + 0.019 L-Isoleucyl-tRNA(Ile) + 0.016 L-Lysine-tRNA (Lys) + 0.043 L-Leucyl-tRNA(Leu) + 0.011 L-Methionyl-tRNA (Met) + 0.008 L-Asparaginyl-tRNA(Asn) + 0.013 L-Prolyl-tRNA(Pro) + 0.013 L-Glutaminyl-tRNA(Gln) + 0.016 L-Arginyl-tRNA(Arg) + 0.012 L-Seryl-tRNA(Ser) + 0.019 L-Threonyl-tRNA(Thr) + 0.022 L-Valyl-tRNA(Val) + 0.005 L-Tryptophanyl-tRNA(Trp) + 0.008 L-Tyrosyl-tRNA(Tyr) + 0.001 Magnesium + 0.322 ATP → 0.012 TRNA(Met) + 0.001 L-Methionine + 0.001 Formate + 0.645 GDP + 0.967 Phosphate + 1.29 H+ + 0.037 TRNA(Ala) + 0.004 TRNA(Cys) + 0.019 TRNA(Asp) + 0.019 TRNA (Glu) + 0.006 TRNA(Phe) + 0.027 TRNA(Gly) + 0.005 TRNA(His) + 0.019 TRNA(Ile) + 0.016 TRNA(Lys) + 0.043 TRNA(Leu) + 0.008 TRNA Asn C10H17O10PR2 + 0.013 TRNA(Pro) + 0.013 TRNA(Gln) + 0.016 TRNA(Arg) + 0.012 TRNA(Ser) + 0.019 TRNA(Thr) + 0.022 TRNA(Val) + 0.005 TRNA(Trp) + 0.008 TRNA(Tyr) + 0.322 capacity pm_translation + 0.322 ADP + 0.0322 capacity pm_folding + macromolecule b4388 (P0AGB0) | cytosol | - | - | -
production reaction for b4390 (µmol) | 0.001 N-Formylmethionyl-tRNA + 0.821 GTP + 1.233 H2O + 0.026 L-Alanyl-tRNA(Ala) + 0.004 L-Cysteinyl-tRNA(Cys) + 0.025 L-Aspartyl-tRNA(Asp) + 0.033 L-Glutamyl-tRNA(Glu) + 0.025 L-Phenylalanyl-tRNA(Phe) + 0.025 Glycyl-tRNA(Gly) + 0.01 L-Histidyl-tRNA(His) + 0.025 L-Isoleucyl-tRNA(Ile) + 0.024 L-Lysine-tRNA (Lys) + 0.036 L-Leucyl-tRNA(Leu) + 0.011 L-Methionyl-tRNA (Met) + 0.014 L-Asparaginyl-tRNA(Asn) + 0.015 L-Prolyl-tRNA(Pro) + 0.022 L-Glutaminyl-tRNA(Gln) + 0.022 L-Arginyl-tRNA(Arg) + 0.023 L-Seryl-tRNA(Ser) + 0.02 L-Threonyl-tRNA(Thr) + 0.025 L-Valyl-tRNA(Val) + 0.006 L-Tryptophanyl-tRNA(Trp) + 0.019 L-Tyrosyl-tRNA(Tyr) + 0.41 ATP → 0.012 TRNA(Met) + 0.001 L-Methionine + 0.001 Formate + 0.821 GDP + 1.231 Phosphate + 1.642 H+ + 0.026 TRNA(Ala) + 0.004 TRNA(Cys) + 0.025 TRNA(Asp) + 0.033 TRNA (Glu) + 0.025 TRNA(Phe) + 0.025 TRNA(Gly) + 0.01 TRNA(His) + 0.025 TRNA(Ile) + 0.024 TRNA(Lys) + 0.036 TRNA(Leu) + 0.014 TRNA Asn C10H17O10PR2 + 0.015 TRNA(Pro) + 0.022 TRNA(Gln) + 0.022 TRNA(Arg) + 0.023 TRNA(Ser) + 0.02 TRNA(Thr) + 0.025 TRNA(Val) + 0.006 TRNA(Trp) + 0.019 TRNA(Tyr) + 0.41 capacity pm_translation + 0.41 ADP + 0.041 capacity pm_folding + macromolecule b4390 (P27278) | cytosol | - | - | -
production reaction for b4392 (µmol) | 0.001 N-Formylmethionyl-tRNA [cytosol] + 1.291 GTP [cytosol] + 4.518 H2O [cytosol] + 0.074 L-Alanyl-tRNA(Ala) [cytosol] + 0.003 L-Cysteinyl-tRNA(Cys) [cytosol] + 0.032 L-Aspartyl-tRNA(Asp) [cytosol] + 0.039 L-Glutamyl-tRNA(Glu) [cytosol] + 0.017 L-Phenylalanyl-tRNA(Phe) [cytosol] + 0.036 Glycyl-tRNA(Gly) [cytosol] + 0.003 L-Histidyl-tRNA(His) [cytosol] + 0.024 L-Isoleucyl-tRNA(Ile) [cytosol] + 0.028 L-Lysine-tRNA (Lys) [cytosol] + 0.057 L-Leucyl-tRNA(Leu) [cytosol] + 0.023 L-Methionyl-tRNA (Met) [cytosol] + 0.031 L-Asparaginyl-tRNA(Asn) [cytosol] + 0.029 L-Prolyl-tRNA(Pro) [cytosol] + 0.043 L-Glutaminyl-tRNA(Gln) [cytosol] + 0.049 L-Arginyl-tRNA(Arg) [cytosol] + 0.037 L-Seryl-tRNA(Ser) [cytosol] + 0.038 L-Threonyl-tRNA(Thr) [cytosol] + 0.033 L-Valyl-tRNA(Val) [cytosol] + 0.02 L-Tryptophanyl-tRNA(Trp) [cytosol] + 0.029 L-Tyrosyl-tRNA(Tyr) [cytosol] + 3.225 ATP [cytosol] → 0.024 TRNA(Met) [cytosol] + 0.001 L-Methionine [cytosol] + 0.001 Formate [cytosol] + 1.291 GDP [cytosol] + 4.516 Phosphate [cytosol] + 5.162 H+ [cytosol] + 0.074 TRNA(Ala) [cytosol] + 0.003 TRNA(Cys) [cytosol] + 0.032 TRNA(Asp) [cytosol] + 0.039 TRNA (Glu) [cytosol] + 0.017 TRNA(Phe) [cytosol] + 0.036 TRNA(Gly) [cytosol] + 0.003 TRNA(His) [cytosol] + 0.024 TRNA(Ile) [cytosol] + 0.028 TRNA(Lys) [cytosol] + 0.057 TRNA(Leu) [cytosol] + 0.031 TRNA Asn C10H17O10PR2 [cytosol] + 0.029 TRNA(Pro) [cytosol] + 0.043 TRNA(Gln) [cytosol] + 0.049 TRNA(Arg) [cytosol] + 0.037 TRNA(Ser) [cytosol] + 0.038 TRNA(Thr) [cytosol] + 0.033 TRNA(Val) [cytosol] + 0.02 TRNA(Trp) [cytosol] + 0.029 TRNA(Tyr) [cytosol] + 0.645 capacity pm_translation [cytosol] + 3.225 ADP [cytosol] + 0.0645 capacity pm_folding [cytosol] + 0.645 capacity pm_secretion [cytosol] + macromolecule b4392 (P0AGC3) [periplasm] | several | - | - | -
production reaction for b4394 (µmol) | 0.001 N-Formylmethionyl-tRNA + 0.341 GTP + 0.513 H2O + 0.024 L-Alanyl-tRNA(Ala) + 0.002 L-Cysteinyl-tRNA(Cys) + 0.004 L-Aspartyl-tRNA(Asp) + 0.015 L-Glutamyl-tRNA(Glu) + 0.007 L-Phenylalanyl-tRNA(Phe) + 0.015 Glycyl-tRNA(Gly) + 0.005 L-Histidyl-tRNA(His) + 0.012 L-Isoleucyl-tRNA(Ile) + 0.004 L-Lysine-tRNA (Lys) + 0.01 L-Leucyl-tRNA(Leu) + 0.002 L-Methionyl-tRNA (Met) + 0.005 L-Asparaginyl-tRNA(Asn) + 0.008 L-Prolyl-tRNA(Pro) + 0.006 L-Glutaminyl-tRNA(Gln) + 0.011 L-Arginyl-tRNA(Arg) + 0.011 L-Seryl-tRNA(Ser) + 0.008 L-Threonyl-tRNA(Thr) + 0.016 L-Valyl-tRNA(Val) + 0.002 L-Tryptophanyl-tRNA(Trp) + 0.003 L-Tyrosyl-tRNA(Tyr) + 0.001 Magnesium + 0.17 ATP → 0.003 TRNA(Met) + 0.001 L-Methionine + 0.001 Formate + 0.341 GDP + 0.511 Phosphate + 0.682 H+ + 0.024 TRNA(Ala) + 0.002 TRNA(Cys) + 0.004 TRNA(Asp) + 0.015 TRNA (Glu) + 0.007 TRNA(Phe) + 0.015 TRNA(Gly) + 0.005 TRNA(His) + 0.012 TRNA(Ile) + 0.004 TRNA(Lys) + 0.01 TRNA(Leu) + 0.005 TRNA Asn C10H17O10PR2 + 0.008 TRNA(Pro) + 0.006 TRNA(Gln) + 0.011 TRNA(Arg) + 0.011 TRNA(Ser) + 0.008 TRNA(Thr) + 0.016 TRNA(Val) + 0.002 TRNA(Trp) + 0.003 TRNA(Tyr) + 0.17 capacity pm_translation + 0.17 ADP + 0.017 capacity pm_folding + macromolecule b4394 (P39411) | cytosol | - | - | -
production reaction for b4460 (µmol) | 0.001 N-Formylmethionyl-tRNA [cytosol] + 0.657 GTP [cytosol] + 0.987 H2O [cytosol] + 0.037 L-Alanyl-tRNA(Ala) [cytosol] + 0.007 L-Cysteinyl-tRNA(Cys) [cytosol] + 0.006 L-Aspartyl-tRNA(Asp) [cytosol] + 0.007 L-Glutamyl-tRNA(Glu) [cytosol] + 0.018 L-Phenylalanyl-tRNA(Phe) [cytosol] + 0.037 Glycyl-tRNA(Gly) [cytosol] + 0.035 L-Isoleucyl-tRNA(Ile) [cytosol] + 0.012 L-Lysine-tRNA (Lys) [cytosol] + 0.04 L-Leucyl-tRNA(Leu) [cytosol] + 0.01 L-Methionyl-tRNA (Met) [cytosol] + 0.012 L-Asparaginyl-tRNA(Asn) [cytosol] + 0.007 L-Prolyl-tRNA(Pro) [cytosol] + 0.005 L-Glutaminyl-tRNA(Gln) [cytosol] + 0.009 L-Arginyl-tRNA(Arg) [cytosol] + 0.025 L-Seryl-tRNA(Ser) [cytosol] + 0.017 L-Threonyl-tRNA(Thr) [cytosol] + 0.033 L-Valyl-tRNA(Val) [cytosol] + 0.004 L-Tryptophanyl-tRNA(Trp) [cytosol] + 0.007 L-Tyrosyl-tRNA(Tyr) [cytosol] + 0.328 ATP [cytosol] → 0.011 TRNA(Met) [cytosol] + 0.001 L-Methionine [cytosol] + 0.001 Formate [cytosol] + 0.657 GDP [cytosol] + 0.985 Phosphate [cytosol] + 1.314 H+ [cytosol] + 0.037 TRNA(Ala) [cytosol] + 0.007 TRNA(Cys) [cytosol] + 0.006 TRNA(Asp) [cytosol] + 0.007 TRNA (Glu) [cytosol] + 0.018 TRNA(Phe) [cytosol] + 0.037 TRNA(Gly) [cytosol] + 0.035 TRNA(Ile) [cytosol] + 0.012 TRNA(Lys) [cytosol] + 0.04 TRNA(Leu) [cytosol] + 0.012 TRNA Asn C10H17O10PR2 [cytosol] + 0.007 TRNA(Pro) [cytosol] + 0.005 TRNA(Gln) [cytosol] + 0.009 TRNA(Arg) [cytosol] + 0.025 TRNA(Ser) [cytosol] + 0.017 TRNA(Thr) [cytosol] + 0.033 TRNA(Val) [cytosol] + 0.004 TRNA(Trp) [cytosol] + 0.007 TRNA(Tyr) [cytosol] + 0.328 capacity pm_translation [cytosol] + 0.328 ADP [cytosol] + 0.0328 capacity pm_folding [cytosol] + macromolecule b4460 (P0AE26) [inner membrane] | several | - | - | -
production reaction for b4464 (µmol) | 0.001 N-Formylmethionyl-tRNA [cytosol] + 0.911 GTP [cytosol] + 1.368 H2O [cytosol] + 0.057 L-Alanyl-tRNA(Ala) [cytosol] + 0.005 L-Cysteinyl-tRNA(Cys) [cytosol] + 0.013 L-Aspartyl-tRNA(Asp) [cytosol] + 0.006 L-Glutamyl-tRNA(Glu) [cytosol] + 0.026 L-Phenylalanyl-tRNA(Phe) [cytosol] + 0.053 Glycyl-tRNA(Gly) [cytosol] + 0.002 L-Histidyl-tRNA(His) [cytosol] + 0.04 L-Isoleucyl-tRNA(Ile) [cytosol] + 0.012 L-Lysine-tRNA (Lys) [cytosol] + 0.062 L-Leucyl-tRNA(Leu) [cytosol] + 0.017 L-Methionyl-tRNA (Met) [cytosol] + 0.012 L-Asparaginyl-tRNA(Asn) [cytosol] + 0.021 L-Prolyl-tRNA(Pro) [cytosol] + 0.009 L-Glutaminyl-tRNA(Gln) [cytosol] + 0.008 L-Arginyl-tRNA(Arg) [cytosol] + 0.025 L-Seryl-tRNA(Ser) [cytosol] + 0.029 L-Threonyl-tRNA(Thr) [cytosol] + 0.047 L-Valyl-tRNA(Val) [cytosol] + 0.004 L-Tryptophanyl-tRNA(Trp) [cytosol] + 0.007 L-Tyrosyl-tRNA(Tyr) [cytosol] + 0.455 ATP [cytosol] → 0.018 TRNA(Met) [cytosol] + 0.001 L-Methionine [cytosol] + 0.001 Formate [cytosol] + 0.911 GDP [cytosol] + 1.366 Phosphate [cytosol] + 1.822 H+ [cytosol] + 0.057 TRNA(Ala) [cytosol] + 0.005 TRNA(Cys) [cytosol] + 0.013 TRNA(Asp) [cytosol] + 0.006 TRNA (Glu) [cytosol] + 0.026 TRNA(Phe) [cytosol] + 0.053 TRNA(Gly) [cytosol] + 0.002 TRNA(His) [cytosol] + 0.04 TRNA(Ile) [cytosol] + 0.012 TRNA(Lys) [cytosol] + 0.062 TRNA(Leu) [cytosol] + 0.012 TRNA Asn C10H17O10PR2 [cytosol] + 0.021 TRNA(Pro) [cytosol] + 0.009 TRNA(Gln) [cytosol] + 0.008 TRNA(Arg) [cytosol] + 0.025 TRNA(Ser) [cytosol] + 0.029 TRNA(Thr) [cytosol] + 0.047 TRNA(Val) [cytosol] + 0.004 TRNA(Trp) [cytosol] + 0.007 TRNA(Tyr) [cytosol] + 0.455 capacity pm_translation [cytosol] + 0.455 ADP [cytosol] + 0.0455 capacity pm_folding [cytosol] + macromolecule b4464 (Q46817) [inner membrane] | several | - | - | -
production reaction for b4467 (µmol) | 0.001 N-Formylmethionyl-tRNA + 0.815 GTP + 1.224 H2O + 0.042 L-Alanyl-tRNA(Ala) + 0.017 L-Cysteinyl-tRNA(Cys) + 0.017 L-Aspartyl-tRNA(Asp) + 0.032 L-Glutamyl-tRNA(Glu) + 0.006 L-Phenylalanyl-tRNA(Phe) + 0.026 Glycyl-tRNA(Gly) + 0.011 L-Histidyl-tRNA(His) + 0.015 L-Isoleucyl-tRNA(Ile) + 0.02 L-Lysine-tRNA (Lys) + 0.052 L-Leucyl-tRNA(Leu) + 0.007 L-Methionyl-tRNA (Met) + 0.015 L-Asparaginyl-tRNA(Asn) + 0.022 L-Prolyl-tRNA(Pro) + 0.02 L-Glutaminyl-tRNA(Gln) + 0.033 L-Arginyl-tRNA(Arg) + 0.011 L-Seryl-tRNA(Ser) + 0.024 L-Threonyl-tRNA(Thr) + 0.027 L-Valyl-tRNA(Val) + 0.003 L-Tryptophanyl-tRNA(Trp) + 0.007 L-Tyrosyl-tRNA(Tyr) + 0.002 [4Fe-4S] iron-sulfur cluster + 0.407 ATP → 0.008 TRNA(Met) + 0.001 L-Methionine + 0.001 Formate + 0.815 GDP + 1.222 Phosphate + 1.63 H+ + 0.042 TRNA(Ala) + 0.017 TRNA(Cys) + 0.017 TRNA(Asp) + 0.032 TRNA (Glu) + 0.006 TRNA(Phe) + 0.026 TRNA(Gly) + 0.011 TRNA(His) + 0.015 TRNA(Ile) + 0.02 TRNA(Lys) + 0.052 TRNA(Leu) + 0.015 TRNA Asn C10H17O10PR2 + 0.022 TRNA(Pro) + 0.02 TRNA(Gln) + 0.033 TRNA(Arg) + 0.011 TRNA(Ser) + 0.024 TRNA(Thr) + 0.027 TRNA(Val) + 0.003 TRNA(Trp) + 0.007 TRNA(Tyr) + 0.407 capacity pm_translation + 0.407 ADP + 0.0407 capacity pm_folding + macromolecule b4467 (P52074) | cytosol | - | - | -
production reaction for b4468 (µmol) | 0.001 N-Formylmethionyl-tRNA + 0.701 GTP + 1.053 H2O + 0.029 L-Alanyl-tRNA(Ala) + 0.007 L-Cysteinyl-tRNA(Cys) + 0.013 L-Aspartyl-tRNA(Asp) + 0.023 L-Glutamyl-tRNA(Glu) + 0.011 L-Phenylalanyl-tRNA(Phe) + 0.039 Glycyl-tRNA(Gly) + 0.006 L-Histidyl-tRNA(His) + 0.016 L-Isoleucyl-tRNA(Ile) + 0.008 L-Lysine-tRNA (Lys) + 0.042 L-Leucyl-tRNA(Leu) + 0.01 L-Methionyl-tRNA (Met) + 0.008 L-Asparaginyl-tRNA(Asn) + 0.022 L-Prolyl-tRNA(Pro) + 0.02 L-Glutaminyl-tRNA(Gln) + 0.025 L-Arginyl-tRNA(Arg) + 0.022 L-Seryl-tRNA(Ser) + 0.014 L-Threonyl-tRNA(Thr) + 0.019 L-Valyl-tRNA(Val) + 0.008 L-Tryptophanyl-tRNA(Trp) + 0.008 L-Tyrosyl-tRNA(Tyr) + 0.001 FAD + 0.35 ATP → 0.011 TRNA(Met) + 0.001 L-Methionine + 0.001 Formate + 0.701 GDP + 1.051 Phosphate + 1.402 H+ + 0.029 TRNA(Ala) + 0.007 TRNA(Cys) + 0.013 TRNA(Asp) + 0.023 TRNA (Glu) + 0.011 TRNA(Phe) + 0.039 TRNA(Gly) + 0.006 TRNA(His) + 0.016 TRNA(Ile) + 0.008 TRNA(Lys) + 0.042 TRNA(Leu) + 0.008 TRNA Asn C10H17O10PR2 + 0.022 TRNA(Pro) + 0.02 TRNA(Gln) + 0.025 TRNA(Arg) + 0.022 TRNA(Ser) + 0.014 TRNA(Thr) + 0.019 TRNA(Val) + 0.008 TRNA(Trp) + 0.008 TRNA(Tyr) + 0.35 capacity pm_translation + 0.35 ADP + 0.035 capacity pm_folding + macromolecule b4468 (P52073) | cytosol | - | - | -
production reaction for b4471 (µmol) | 0.001 N-Formylmethionyl-tRNA + 0.909 GTP + 1.365 H2O + 0.05 L-Alanyl-tRNA(Ala) + 0.008 L-Cysteinyl-tRNA(Cys) + 0.02 L-Aspartyl-tRNA(Asp) + 0.028 L-Glutamyl-tRNA(Glu) + 0.012 L-Phenylalanyl-tRNA(Phe) + 0.045 Glycyl-tRNA(Gly) + 0.012 L-Histidyl-tRNA(His) + 0.035 L-Isoleucyl-tRNA(Ile) + 0.015 L-Lysine-tRNA (Lys) + 0.034 L-Leucyl-tRNA(Leu) + 0.019 L-Methionyl-tRNA (Met) + 0.022 L-Asparaginyl-tRNA(Asn) + 0.02 L-Prolyl-tRNA(Pro) + 0.008 L-Glutaminyl-tRNA(Gln) + 0.024 L-Arginyl-tRNA(Arg) + 0.033 L-Seryl-tRNA(Ser) + 0.018 L-Threonyl-tRNA(Thr) + 0.036 L-Valyl-tRNA(Val) + 0.003 L-Tryptophanyl-tRNA(Trp) + 0.012 L-Tyrosyl-tRNA(Tyr) + 0.001 [4Fe-4S] iron-sulfur cluster + 0.454 ATP → 0.02 TRNA(Met) + 0.001 L-Methionine + 0.001 Formate + 0.909 GDP + 1.363 Phosphate + 1.818 H+ + 0.05 TRNA(Ala) + 0.008 TRNA(Cys) + 0.02 TRNA(Asp) + 0.028 TRNA (Glu) + 0.012 TRNA(Phe) + 0.045 TRNA(Gly) + 0.012 TRNA(His) + 0.035 TRNA(Ile) + 0.015 TRNA(Lys) + 0.034 TRNA(Leu) + 0.022 TRNA Asn C10H17O10PR2 + 0.02 TRNA(Pro) + 0.008 TRNA(Gln) + 0.024 TRNA(Arg) + 0.033 TRNA(Ser) + 0.018 TRNA(Thr) + 0.036 TRNA(Val) + 0.003 TRNA(Trp) + 0.012 TRNA(Tyr) + 0.454 capacity pm_translation + 0.454 ADP + 0.0454 capacity pm_folding + macromolecule b4471 (P42630) | cytosol | - | - | -
production reaction for b4474 (µmol) | 0.001 N-Formylmethionyl-tRNA + 0.553 GTP + 0.831 H2O + 0.024 L-Alanyl-tRNA(Ala) + 0.005 L-Cysteinyl-tRNA(Cys) + 0.016 L-Aspartyl-tRNA(Asp) + 0.023 L-Glutamyl-tRNA(Glu) + 0.006 L-Phenylalanyl-tRNA(Phe) + 0.021 Glycyl-tRNA(Gly) + 0.009 L-Histidyl-tRNA(His) + 0.017 L-Isoleucyl-tRNA(Ile) + 0.009 L-Lysine-tRNA (Lys) + 0.029 L-Leucyl-tRNA(Leu) + 0.017 L-Methionyl-tRNA (Met) + 0.01 L-Asparaginyl-tRNA(Asn) + 0.018 L-Prolyl-tRNA(Pro) + 0.006 L-Glutaminyl-tRNA(Gln) + 0.016 L-Arginyl-tRNA(Arg) + 0.01 L-Seryl-tRNA(Ser) + 0.011 L-Threonyl-tRNA(Thr) + 0.011 L-Valyl-tRNA(Val) + 0.002 L-Tryptophanyl-tRNA(Trp) + 0.016 L-Tyrosyl-tRNA(Tyr) + 0.001 Nickel + 0.276 ATP → 0.018 TRNA(Met) + 0.001 L-Methionine + 0.001 Formate + 0.553 GDP + 0.829 Phosphate + 1.106 H+ + 0.024 TRNA(Ala) + 0.005 TRNA(Cys) + 0.016 TRNA(Asp) + 0.023 TRNA (Glu) + 0.006 TRNA(Phe) + 0.021 TRNA(Gly) + 0.009 TRNA(His) + 0.017 TRNA(Ile) + 0.009 TRNA(Lys) + 0.029 TRNA(Leu) + 0.01 TRNA Asn C10H17O10PR2 + 0.018 TRNA(Pro) + 0.006 TRNA(Gln) + 0.016 TRNA(Arg) + 0.01 TRNA(Ser) + 0.011 TRNA(Thr) + 0.011 TRNA(Val) + 0.002 TRNA(Trp) + 0.016 TRNA(Tyr) + 0.276 capacity pm_translation + 0.276 ADP + 0.0276 capacity pm_folding + macromolecule b4474 (P45541) | cytosol | - | - | -